# D-Amino acid metabolism - Rickettsia rickettsii Morgan
KEGG pathway rrm00470
Organism: Rickettsia rickettsii Morgan (Prokaryotes > Bacteria > Alphaproteobacteria > Rickettsia)
Derived from the reference map by orthology, which does not show that the pathway is active here.
Class: Metabolism > Metabolism of other amino acids

Reactions
* L-Alanine <=> D-Alanine (R00401, EC 5.1.1.1). Catalysed by alanine racemase: RRM_00755.
* D-Alanine => D-Alanyl-D-alanine. ATP + 2 D-Alanine <=> ADP + Orthophosphate + D-Alanyl-D-alanine (R01150, EC 6.3.2.4). Catalysed by D-alanine-D-alanine ligase: RRM_01850.
* D-Glutamate => UDP-N-acetylmuramoyl-L-alanyl-D-glutamate. ATP + UDP-N-acetylmuramoyl-L-alanine + D-Glutamate <=> ADP + Orthophosphate + UDP-N-acetylmuramoyl-L-alanyl-D-glutamate (R02783, EC 6.3.2.9). Catalysed by UDP-N-acetylmuramoylalanine--D-glutamate ligase: murD (RRM_03035).
* LL-2,6-Diaminoheptanedioate <=> meso-2,6-Diaminoheptanedioate (R02735, EC 5.1.1.7). Catalysed by diaminopimelate epimerase: RRM_03120.
